One subsystem of iMR539_curated (GabYvonDurocher/etcGEMs), a genome-scale metabolic model of an organism or community that the file does not name: 14 reactions and 9 genes.

- NADP + 2,3-Dihydroxy-3-methylvalerate <=> H+ + NADPH + (R)-3-Hydroxy-3-methyl-2-oxopentanoate in the cytosol. (R)-2,3-Dihydroxy-3-methylpentanoate:NADP+ oxidoreductase (EC 1.1.1.86), encoded by MMP0654.
- 2-Aceto-2-hydroxybutanoate <=> (R)-3-Hydroxy-3-methyl-2-oxopentanoate in the cytosol. (S)-2-Aceto-2-hydroxybutanoate:NADP+ oxidoreductase (isomerizing) (EC 1.1.1.86, 5.4.99.3), encoded by MMP0654.
- H+ + NADPH + ALCTT <=> NADP + 2,3-Dihydroxy-isovalerate in the cytosol. 2,3-Dihydroxy-3-methylbutanoate:NADP+ oxidoreductase (isomerizing) (EC 1.1.1.86), encoded by MMP0654.
- NADP + 2,3-Dihydroxy-isovalerate <=> H+ + NADPH + 2-Oxo-3-hydroxyisovalerate in the cytosol. (R)-2,3-Dihydroxy-3-methylbutanoate:NADP+ oxidoreductase (EC 1.1.1.86), encoded by MMP0654.
- NADP + Pantoate <=> H+ + NADPH + 2-Dehydropantoate in the cytosol. (R)-Pantoate:NADP+ 2-oxidoreductase (EC 1.1.1.169), encoded by MMP0672 or MMP0654.
- H2O + 3-Methyl-2-oxobutanoate + 5,10-Methylenetetrahydromethanopterin <=> H4MPT + 2-Dehydropantoate in the cytosol. 5,10-Methylenetetrahydromethanopterin 3-Methyl-2-oxobutanoate methyltransferase, no gene assigned.
- H+ + L-Aspartate => CO2 + beta-Alanine in the cytosol. L-Aspartate 1-carboxy-lyase (EC 4.1.1.11, 4.1.1.15), no gene assigned.
- ATP + Pantoate + beta-Alanine => PPi + AMP + PAN in the cytosol. (R)-Pantoate:beta-alanine ligase (AMP-forming) (EC 6.3.2.1), encoded by MMP0087.
- ATP + PAN <=> ADP + 4-phosphopantothenate in the cytosol. ATP:pantothenate 4'-phosphotransferase (EC 2.7.1.33), encoded by MMP0398.
- CTP + L-Cysteine + 4-phosphopantothenate => CMP + PPi + (R)-4'-Phosphopantothenoyl-L-cysteine in the cytosol. phosphopantothenate-cysteine ligase (EC 6.3.2.5), encoded by MMP0204 or MMP1606.
- H+ + (R)-4'-Phosphopantothenoyl-L-cysteine => CO2 + Phosphopantetheine in the cytosol. N-[(R)-4'-Phosphopantothenoyl]-L-cysteine carboxy-lyase (EC 4.1.1.36), encoded by (MMP0204 or MMP1606) and (MMP0204 or MMP1606).
- ATP + Phosphopantetheine <=> PPi + Dephospho-CoA in the cytosol. ATP:pantetheine-4'-phosphate adenylyltransferase (EC 2.7.7.3), encoded by MMP1093.
- ATP + Dephospho-CoA => CoA + ADP in the cytosol. ATP:dephospho-CoA 3'-phosphotransferase (EC 2.7.1.24), encoded by MMP1071 or MMP1282.
- ATP + L-Cysteine + 4-phosphopantothenate => PPi + (R)-4'-Phosphopantothenoyl-L-cysteine + AMP in the cytosol. (R)-4'-Phosphopantothenate:L-cysteine ligase (EC 6.3.2.5), encoded by MMP0204 or MMP1606.

Genes: MMP1071, MMP1282, MMP0204, MMP1606, MMP0398, MMP0654, MMP1093, MMP0672, MMP0087

Subsystem: Coenzyme A Biosynthesis